A KEGG organism pathway
Organism: Streptomyces sp. 71268 (Prokaryotes > Bacteria > Actinomycetota > Streptomyces)
Derived from the reference map by orthology, which does not show that the pathway is active here.
Only part of this genome's gene assignments is listed here.

Reactions
- Dolichyl phosphate D-mannose + [Protein]-L-serine <=> Dolichyl phosphate + G13027 (R07620, EC 2.4.1.109). Catalysed by dolichyl-phosphate-mannose-protein mannosyltransferase: OYE22_11800.

The pathway described above: Other types of O-glycan biosynthesis - Streptomyces sp. 71268
KEGG pathway strz00514
Class: Metabolism > Glycan biosynthesis and metabolism
